1958820.0 (lanl/friendlyNets): Riboflavin metabolism
Organism: Bacteroidales bacterium Phil12
9 reactions and 5 genes.
The model file names no subsystems; reactions are grouped by the subsystem or pathway that their identifiers have in BiGG, VMH, KEGG or MetaCyc, so a group may be only a fragment of its pathway.

reaction | equation | compartment | EC | gene rule | PMID
D-ribulose 5-phosphate formate-lyase (L-3,4-dihydroxybutan-2-one 4-phosphate-forming) | D-Ribulose5-phosphate → Formate + 3-4-dihydroxy-2-butanone4-phosphate + H+ | cytosol | 4.1.99.12 | MDA3822822.1 | -
5-amino-6-(D-ribitylamino)uracil butanedionetransferase | 4--1-D-Ribitylamino-5-aminouracil + 3-4-dihydroxy-2-butanone4-phosphate → 6-7-Dimethyl-8--1-D-ribityllumazine + 2 H2O + Phosphate + H+ | cytosol | 2.5.1.78 | MDA3821635.1 | -
6,7-Dimethyl-8-(1-D-ribityl)lumazine:6,7-dimethyl-8-(1-D-ribityl)lumazine 2,3-butanediyltransferase | H+ + 2 6-7-Dimethyl-8--1-D-ribityllumazine → Riboflavin + 4--1-D-Ribitylamino-5-aminouracil | cytosol | 2.5.1.9 | MDA3821530.1 | -
ATP:riboflavin 5'-phosphotransferase | Riboflavin + ATP → FMN + ADP + H+ | cytosol | 2.7.1.26 | MDA3823394.1 | -
ATP:FMN adenylyltransferase | ATP + FMN → PPi + FAD | cytosol | 2.7.7.2 | MDA3823394.1 | -
GTP 7,8-8,9-dihydrolase (diphosphate-forming) | 3 H2O + GTP → 2,5-Diamino-6-(5'-phosphoribosylamino)-4-pyrimidineone + PPi + Formate + 3 H+ | cytosol | 3.5.4.25 | MDA3822822.1 | -
2,5-Diamino-6-hydroxy-4-(5-phosphoribosylamino)-pyrimidine 2-aminohydrolase | H2O + H+ + 2,5-Diamino-6-(5'-phosphoribosylamino)-4-pyrimidineone → 5-Amino-6--5-phosphoribosylaminouracil + NH3 | cytosol | 3.5.4.26 | MDA3821967.1 | -
5-amino-6-(5-phosphoribitylamino)uracil:NADP+ 1'-oxidoreductase | 5-Amino-6--5-phosphoribitylaminouracil + NADP ⇌ NADPH + H+ + 5-Amino-6--5-phosphoribosylaminouracil | cytosol | 1.1.1.193 | MDA3821967.1 | -
2,5-diamino-6-ribitylamino-4(3H)-pyrimidinone 5'-phosphate deaminase | 2,5-diamino-6-ribitylamino-4(3H)-pyrimidinone 5'-phosphate + H2O + H+ → NH3 + 5-Amino-6--5-phosphoribitylaminouracil | cytosol | 3.5.4.- | MDA3821967.1 | -